One subsystem of Model Exported from COBRA Toolbox (pauljensen/tigerpy), a genome-scale metabolic model of an organism or community that the file does not name: 45 reactions and 29 genes.
The model file names no subsystems; reactions are grouped by the subsystem or pathway that their identifiers have in BiGG, VMH, KEGG or MetaCyc, so a group may be only a fragment of its pathway.

1. ATP:CMP phosphotransferase, EC 2.7.4.25
   H+ + ATP + CMP -> ADP + CDP  (cytosol)
   Genes: SMU_696

2. 2-Deoxycytidine diphosphate:oxidized-thioredoxin 2-oxidoreductase, EC 1.17.4.1
   CDP + Reduced thioredoxin -> H2O + dCDP + Oxidized thioredoxin  (cytosol)
   Genes: SMU_667 and SMU_668c

3. NADPH:oxidized-thioredoxin oxidoreductase, EC 1.8.1.9
   H+ + NADPH + Oxidized thioredoxin -> NADP + Reduced thioredoxin  (cytosol)
   Genes: SMU_463

4. 2-Deoxyuridine 5-diphosphate:oxidized-thioredoxin, EC 1.17.4.1
   UDP + Reduced thioredoxin -> H2O + dUDP + Oxidized thioredoxin  (cytosol)
   Genes: SMU_667 and SMU_668c

5. UTP:ammonia ligase(ADP-forming), EC 6.3.4.2
   H2O + ATP + L-Glutamine + UTP -> Phosphate + 2 H+ + ADP + L-Glutamate + CTP  (cytosol)
   Genes: SMU_97

6. Carbon-dioxide:L-glutamine amido-ligase (ADP-forming,, EC 6.3.5.5
   H2O + 2 ATP + L-Glutamine + H2CO3 -> Phosphate + 2 H+ + 2 ADP + L-Glutamate + Carbamoylphosphate  (cytosol)
   Genes: SMU_859 and SMU_860

7. Carbamoyl-phosphate:L-aspartate carbamoyltransferase, EC 2.1.3.2
   L-Aspartate + Carbamoylphosphate -> Phosphate + H+ + N-Carbamoyl-L-aspartate  (cytosol)
   Genes: SMU_858

8. (S)-Dihydroorotate amidohydrolase, EC 3.5.2.3
   H+ + N-Carbamoyl-L-aspartate <-> H2O + S-Dihydroorotate  (cytosol)
   Genes: SMU_1214

9. (S)-Dihydroorotate:(acceptor) oxidoreductase, EC 1.3.1.14
   NAD + S-Dihydroorotate -> H+ + NADH + Orotate  (cytosol)
   Genes: SMU_1223 and SMU_1224

10. Orotidine-5-phosphate:pyrophosphate phosphoribosyltransferase, EC 2.4.2.10
   PRPP + Orotate -> PPi + H+ + Orotidylic acid  (cytosol)
   Genes: SMU_1221

11. Orotidine-5-phosphate carboxy-lyase, EC 4.1.1.23
   H+ + Orotidylic acid -> UMP + CO2  (cytosol)
   Genes: SMU_1222

12. ATP:nucleoside-phosphate phosphotransferase, EC 2.7.4.22
   H+ + ATP + UMP -> ADP + UDP  (cytosol)
   Genes: SMU_1625

13. uridine 5'-monophosphate phosphohydrolase, EC 3.1.3.5
   H2O + UMP -> Phosphate + Uridine  (cytosol)
   Genes: SMU_1213c

14. ATP:uridine 5-phosphotransferase, EC 2.7.1.48
   ATP + Uridine -> H+ + ADP + UMP  (cytosol)
   Genes: SMU_1386

15. UTP:uridine 5-phosphotransferase, EC 2.7.1.48
   UTP + Uridine -> H+ + UMP + UDP  (cytosol)
   Genes: SMU_1386

16. GTP:uridine 5-phosphotransferase, EC 2.7.1.48
   GTP + Uridine -> H+ + UMP + GDP  (cytosol)
   Genes: SMU_1386

17. dATP:uridine 5-phosphotransferase, EC 2.7.1.48
   Uridine + dATP -> H+ + UMP + dADP  (cytosol)
   Genes: SMU_1386

18. dGTP:uridine 5-phosphotransferase, EC 2.7.1.48
   Uridine + dGTP -> H+ + UMP + dGDP  (cytosol)
   Genes: SMU_1386

19. dTTP:uridine 5-phosphotransferase, EC 2.7.1.48
   Uridine + TTP -> H+ + UMP + dTDP  (cytosol)
   Genes: SMU_1386

20. uridine:phosphate alpha-D-ribosyltransferase, EC 2.4.2.2
   Phosphate + Uridine <-> Uracil + Ribose 1-phosphate  (cytosol)
   Genes: SMU_1124

21. UMP:pyrophosphate phosphoribosyltransferase, EC 2.4.2.9
   PRPP + Uracil -> PPi + H+ + UMP  (cytosol)
   Genes: SMU_1673 or SMU_856

22. deoxyuridine:orthophosphate 2-deoxy-D-ribosyltransferase, EC 2.4.2.1, 2.4.2.2
   Phosphate + Deoxyuridine <-> Uracil + deoxyribose-1-phosphate  (cytosol)
   Genes: SMU_1124 or SMU_1227 or SMU_1229 or SMU_2126c

23. thymidine:phosphate deoxy-alpha-D-ribosyltransferase, EC 2.4.2.2
   Phosphate + Thymidine <-> deoxyribose-1-phosphate + Thymine  (cytosol)
   Genes: SMU_1124

24. Cytidine:orthophosphate alpha-D-ribosyltransferase, EC 2.4.2.2
   Phosphate + Cytidine <-> Ribose 1-phosphate + Cytosine  (cytosol)
   Genes: SMU_1124

25. dCTP:uridine 5-phosphotransferase, EC 2.7.1.48
   Uridine + dCTP -> H+ + UMP + dCDP  (cytosol)
   Genes: SMU_1386

26. dUTP:uridine 5-phosphotransferase, EC 2.7.1.48
   Uridine + dUTP -> H+ + UMP + dUDP  (cytosol)
   Genes: SMU_1386

27. (S)-Dihydroorotate:oxygen oxidoreductase, EC 1.3.98.1
   Fumarate + S-Dihydroorotate -> Orotate + Succinate  (cytosol)
   Genes: SMU_595

28. ATP:thymidine 5-phosphotransferase, EC 2.7.1.21
   ATP + Thymidine -> H+ + ADP + dTMP  (cytosol)
   Genes: SMU_1086

29. ATP:dTMP phosphotransferase, EC 2.7.4.9
   H+ + ATP + dTMP -> ADP + dTDP  (cytosol)
   Genes: SMU_1663

30. dCMP aminohydrolase, EC 3.5.4.12
   H2O + H+ + dCMP -> Ammonium + dUMP  (cytosol)
   Genes: SMU_1849

31. 5,10-Methylenetetrahydrofolate:dUMP C-methyltransferase, EC 2.1.1.45
   5-10-Methylenetetrahydrofolate + dUMP -> Dihydrofolate + dTMP  (cytosol)
   Genes: SMU_944

32. ATP:CMP phosphotransferase, EC 2.7.4.25
   H+ + ATP + dCMP -> ADP + dCDP  (cytosol)
   Genes: SMU_696

33. dUTP nucleotidohydrolase, EC 3.6.1.23
   H2O + dUTP -> PPi + 2 H+ + dUMP  (cytosol)
   Genes: SMU_325

34. Deoxycytidine aminohydrolase, EC 3.5.4.5
   H2O + H+ + Deoxycytidine -> Ammonium + Deoxyuridine  (cytosol)
   Genes: SMU_1122

35. ATP:deoxyuridine 5'-phosphotransferase, EC 2.7.1.21
   ATP + Deoxyuridine -> H+ + ADP + dUMP  (cytosol)
   Genes: SMU_1086

36. cytidine-5'-monophosphate phosphohydrolase, EC 3.1.3.5
   H2O + CMP -> Phosphate + Cytidine  (cytosol)
   Genes: SMU_1213c

37. ATP:cytidine 5-phosphotransferase, EC 2.7.1.48
   ATP + Cytidine -> H+ + ADP + CMP  (cytosol)
   Genes: SMU_1386

38. UTP:cytidine 5-phosphotransferase, EC 2.7.1.48
   UTP + Cytidine -> H+ + UDP + CMP  (cytosol)
   Genes: SMU_1386

39. GTP:cytidine 5-phosphotransferase, EC 2.7.1.48
   Cytidine + GTP -> H+ + GDP + CMP  (cytosol)
   Genes: SMU_1386

40. dATP:cytidine 5-phosphotransferase, EC 2.7.1.48
   Cytidine + dATP -> H+ + CMP + dADP  (cytosol)
   Genes: SMU_1386

41. Cytidine aminohydrolase, EC 3.5.4.5
   H2O + H+ + Cytidine -> Ammonium + Uridine  (cytosol)
   Genes: SMU_1122

42. dGTP:cytidine 5-phosphotransferase, EC 2.7.1.48
   Cytidine + dGTP -> H+ + CMP + dGDP  (cytosol)
   Genes: SMU_1386

43. dTTP:cytidine 5-phosphotransferase, EC 2.7.1.48
   Cytidine + TTP -> H+ + CMP + dTDP  (cytosol)
   Genes: SMU_1386

44. dCTP:cytidine 5-phosphotransferase, EC 2.7.1.48
   Cytidine + dCTP -> H+ + CMP + dCDP  (cytosol)
   Genes: SMU_1386

45. dUTP:cytidine 5-phosphotransferase, EC 2.7.1.48
   Cytidine + dUTP -> H+ + CMP + dUDP  (cytosol)
   Genes: SMU_1386

Genes: SMU_1625, SMU_696, SMU_1386, SMU_97, SMU_859, SMU_860, SMU_1222, SMU_1673, SMU_856, SMU_858, SMU_1086, SMU_1849, SMU_1223, SMU_1224, SMU_1221, SMU_1122, SMU_1214, SMU_1663, SMU_325, SMU_944, SMU_1124, SMU_1227, SMU_1229, SMU_2126c, SMU_463, SMU_667, SMU_668c, SMU_595, SMU_1213c

Subsystem: Pyrimidine metabolism